Lysine metabolism in an organism or community that the file does not name
Subsystem of GCF_001421785 (apachecolab/GEM-Generation-Pipeline), a genome-scale metabolic model of an organism or community that the file does not name. It holds 12 reactions and 6 genes.
The model file names no subsystems; reactions are grouped by the subsystem or pathway that their identifiers have in BiGG, VMH, KEGG or MetaCyc, so a group may be only a fragment of its pathway.

1. L-aminoadipate-semialdehyde dehydrogenase (NADH), EC 1.2.1.31
   L 2 Aminoadipate 6 semialdehyde + H2O + Nicotinamide adenine dinucleotide => L 2 Aminoadipate + 2 H+ + Nicotinamide adenine dinucleotide - reduced  (cytosol)
   Genes: WP_056421923.1

2. 2 aminoadipate transaminase, EC 2.6.1.39
   2 Oxoadipate + L-Glutamate <=> L 2 Aminoadipate + 2-Oxoglutarate  (cytosol)

3. 5-aminopentanoate:2-oxoglutarate aminotransferase, EC 2.6.1.48
   5-Aminopentanoate + 2-Oxoglutarate <=> L-Glutamate + 5-Oxopentanoate  (cytosol)

4. Glutarate-semialdehyde:NAD+ oxidoreductase, EC 1.2.1.20
   H2O + Nicotinamide adenine dinucleotide + 5-Oxopentanoate <=> Glutarate + 2 H+ + Nicotinamide adenine dinucleotide - reduced  (cytosol)

5. Glutaryl-CoA synthetase, EC 6.2.1.6
   ATP + Coenzyme A + Glutarate => ADP + Glutaryl-CoA mitochondria + Phosphate  (cytosol)
   Genes: WP_056426115.1

6. Glutaryl CoAdihydrolipoamide S succinyltransferase, EC 2.3.1.61
   S-Glutaryldihydrolipoamide + Coenzyme A <=> Dihydrolipoamide + Glutaryl-CoA mitochondria  (cytosol)
   Genes: WP_056426112.1 or WP_082441799.1

7. Glutaryl-CoA dehydrogenase (citosol), EC 1.3.8.6, 1.3.99.7
   Flavin adenine dinucleotide oxidized + Glutaryl-CoA mitochondria + H+ => Crotonoyl-CoA + CO2 + Flavin adenine dinucleotide reduced  (cytosol)
   Genes: WP_056422780.1

8. Cadaverine aminotranferase
   1,5-Diaminopentane + 2-Oxoglutarate => L-Glutamate + H2O + H+ + Piperideine  (cytosol)

9. Piperideine dehydrogenase, EC 1.5.1
   2 H2O + Nicotinamide adenine dinucleotide + Piperideine => 5-Aminopentanoate + H+ + Nicotinamide adenine dinucleotide - reduced  (cytosol)

10. D Amino acid dehydrogenase
   Flavin adenine dinucleotide oxidized + H2O + D-Lysine => 6-Amino-2-oxohexanoate + Flavin adenine dinucleotide reduced + Ammonium  (cytosol)
   Genes: WP_056423329.1

11. D Lysinepyruvate aminotransferase
   D-Lysine + Pyruvate <=> 6-Amino-2-oxohexanoate + D-Alanine  (cytosol)

12. 2 Oxoadipatelipoamde 2 oxidoreductase decarboxylating and acceptor succinylating, EC 1.2.4.2
   2 Oxoadipate + H+ + Lipoamide => S-Glutaryldihydrolipoamide + CO2  (cytosol)
   Genes: WP_056426112.1